# Sulfur cycle - Paenibacillus sp. FSL R5-0345
KEGG pathway paef01320
Organism: Paenibacillus sp. FSL R5-0345 (Prokaryotes > Bacteria > Bacilli > Paenibacillus)
Genes are placed on KEGG's reference pathway by orthology. The organism may not use every step.
Class: Pathway map

Sulfur is one of the six most common chemical elements CHNOPS that constitute living organisms. This map shows a biogeochemical cycle of sulfur compounds and how different microorganisms are responsible for chemical transformations under different environments including atmospheric, hydrospheric and lithospheric environments. Details of chemical reactions and responsible enzymes are shown in map00920 for Sulfur metabolism. Here chemical transformations are represented by KEGG modules, including sulfur reduction from elemental sulfur to hydrogen sulfide by sulfur-reducing bacteria and archaea, sulfide oxidation from hydrogen sulfide to elemental sulfur by sulfur-oxidizing phototrophs, sulfur oxidataion from thiosulfate to sulfate by sulfur-oxidizing chemotrophs, dissimilatory sulfate reduction by sulfate-reducing bacteria and archaea, and assimilatory sulfate reduction by both prokaryotes and eukaryotes excluding animals.

Assimilatory sulfate reduction, sulfate => H2S (module M00176, partly present):
Step 1: Sulfate => Adenylyl sulfate. ATP + Sulfate <=> Diphosphate + Adenylyl sulfate (R00529, EC 2.7.7.4). Catalysed by sulfate adenylyltransferase: sat (R50345_27740).
Step 2: Adenylyl sulfate => 3'-Phosphoadenylyl sulfate. Reaction R00509. No gene is listed for this step.
Step 3: 3'-Phosphoadenylyl sulfate => Sulfite. Thioredoxin + 3'-Phosphoadenylyl sulfate <=> Thioredoxin disulfide + Sulfite + Adenosine 3',5'-bisphosphate (R02021, EC 1.8.4.8). Catalysed by phosphoadenosine phosphosulfate reductase: R50345_27745.
Step 4: Sulfite => Hydrogen sulfide. Hydrogen sulfide + 3 NADP+ + 3 H2O <=> Sulfite + 3 NADPH + 3 H+ (R00858, EC 1.8.1.2). Catalysed by sulfite reductase (NADPH) flavoprotein alpha-component: R50345_20200; sulfite reductase (NADPH) hemoprotein beta-component: R50345_20195.

Further reactions:
- Hydrogen sulfide => L-Cysteine. O-Acetyl-L-serine + Hydrogen sulfide <=> L-Cysteine + Acetate (R00897, EC 2.5.1.47). Catalysed by cysteine synthase: R50345_00395, R50345_11845, R50345_14435.

Modules complete in this genome:
- Cysteine biosynthesis, serine => cysteine (M00021)
